Pathway: Biosynthesis of secondary metabolites - Rubripirellula lacrimiformis (part 1 of 2)
KEGG pathway rlc01110
Organism: Rubripirellula lacrimiformis (Prokaryotes > Bacteria > Planctomycetota > Rubripirellula)
Derived from the reference map by orthology, which does not show that the pathway is active here.
Only part of this genome's gene assignments is listed here.
Class: Pathway map

## Valine/isoleucine biosynthesis, pyruvate => valine / 2-oxobutanoate => isoleucine (module M00019, complete in this genome)
1. Pyruvate <=> (S)-2-Acetolactate. (S)-2-Acetolactate + CO2 <=> 2 Pyruvate (R00226, EC 2.2.1.6). Catalysed by acetolactate synthase I/II/III large subunit: ilvB1 (K227x_63060), alsS (K227x_63870); acetolactate synthase I/III small subunit: ilvH (K227x_16290).
2. (S)-2-Acetolactate <=> 3-Hydroxy-3-methyl-2-oxobutanoic acid (R05071, EC 1.1.1.86). Catalysed by ketol-acid reductoisomerase: ilvC (K227x_16280).
3. 3-Hydroxy-3-methyl-2-oxobutanoic acid <=> (R)-2,3-Dihydroxy-3-methylbutanoate. (R)-2,3-Dihydroxy-3-methylbutanoate + NADP+ <=> 3-Hydroxy-3-methyl-2-oxobutanoic acid + NADPH + H+ (R04440, EC 1.1.1.86). Catalysed by ketol-acid reductoisomerase: ilvC.
Alternative to steps 2-3: (S)-2-Acetolactate => (R)-2,3-Dihydroxy-3-methylbutanoate. (R)-2,3-Dihydroxy-3-methylbutanoate + NADP+ <=> (S)-2-Acetolactate + NADPH + H+ (R04439, EC 1.1.1.86). Catalysed by ketol-acid reductoisomerase: ilvC.
4. (R)-2,3-Dihydroxy-3-methylbutanoate <=> 3-Methyl-2-oxobutanoic acid. (R)-2,3-Dihydroxy-3-methylbutanoate <=> 3-Methyl-2-oxobutanoic acid + H2O (R04441, EC 4.2.1.9). Catalysed by dihydroxy-acid dehydratase: ilvD_1 (K227x_11460).
5. 3-Methyl-2-oxobutanoic acid <=> L-Valine. L-Valine + 2-Oxoglutarate <=> 3-Methyl-2-oxobutanoic acid + L-Glutamate (R01214, EC 2.6.1.42). Catalysed by branched-chain amino acid aminotransferase: ilvE (K227x_20140), K227x_50690.
6. New starting compound: 2-Oxobutanoate <=> (S)-2-Aceto-2-hydroxybutanoate. Pyruvate + 2-Oxobutanoate <=> (S)-2-Aceto-2-hydroxybutanoate + CO2 (R08648, EC 2.2.1.6). Catalysed by acetolactate synthase I/II/III large subunit: ilvB1, alsS; acetolactate synthase I/III small subunit: ilvH.
7. (S)-2-Aceto-2-hydroxybutanoate <=> (R)-3-Hydroxy-3-methyl-2-oxopentanoate (R05069, EC 1.1.1.86). Catalysed by ketol-acid reductoisomerase: ilvC.
8. (R)-3-Hydroxy-3-methyl-2-oxopentanoate <=> (R)-2,3-Dihydroxy-3-methylpentanoate. (R)-2,3-Dihydroxy-3-methylpentanoate + NADP+ <=> (R)-3-Hydroxy-3-methyl-2-oxopentanoate + NADPH + H+ (R05068, EC 1.1.1.86). Catalysed by ketol-acid reductoisomerase: ilvC.
9. (R)-2,3-Dihydroxy-3-methylpentanoate <=> (S)-3-Methyl-2-oxopentanoic acid. (R)-2,3-Dihydroxy-3-methylpentanoate <=> (S)-3-Methyl-2-oxopentanoic acid + H2O (R05070, EC 4.2.1.9). Catalysed by dihydroxy-acid dehydratase: ilvD_1.
10. (S)-3-Methyl-2-oxopentanoic acid <=> L-Isoleucine. L-Isoleucine + 2-Oxoglutarate <=> (S)-3-Methyl-2-oxopentanoic acid + L-Glutamate (R02199, EC 2.6.1.42). Catalysed by branched-chain amino acid aminotransferase: ilvE, K227x_50690.

## Histidine biosynthesis, PRPP => histidine (module M00026, complete in this genome)
1. 5-Phospho-alpha-D-ribose 1-diphosphate <=> 1-(5-Phospho-D-ribosyl)-ATP. 1-(5-Phospho-D-ribosyl)-ATP + Diphosphate <=> ATP + 5-Phospho-alpha-D-ribose 1-diphosphate (R01071, EC 2.4.2.17). Catalysed by ATP phosphoribosyltransferase: hisG (K227x_63260).
2. 1-(5-Phospho-D-ribosyl)-ATP <=> Phosphoribosyl-AMP. 1-(5-Phospho-D-ribosyl)-ATP + H2O <=> Phosphoribosyl-AMP + Diphosphate (R04035, EC 3.6.1.31). Catalysed by phosphoribosyl-ATP pyrophosphohydrolase: hisE (K227x_63270).
3. Phosphoribosyl-AMP <=> 5-(5-Phospho-D-ribosylaminoformimino)-1-(5-phosphoribosyl)-imidazole-4-carboxamide. Reaction R04037.
4. 5-(5-Phospho-D-ribosylaminoformimino)-1-(5-phosphoribosyl)-imidazole-4-carboxamide <=> N-(5'-Phospho-D-1'-ribulosylformimino)-5-amino-1-(5''-phospho-D-ribosyl)-4-imidazolecarboxamide. Reaction R04640.
5. N-(5'-Phospho-D-1'-ribulosylformimino)-5-amino-1-(5''-phospho-D-ribosyl)-4-imidazolecarboxamide <=> D-erythro-1-(Imidazol-4-yl)glycerol 3-phosphate. N-(5'-Phospho-D-1'-ribulosylformimino)-5-amino-1-(5''-phospho-D-ribosyl)-4-imidazolecarboxamide + L-Glutamine <=> D-erythro-1-(Imidazol-4-yl)glycerol 3-phosphate + 1-(5'-Phosphoribosyl)-5-amino-4-imidazolecarboxamide + L-Glutamate (R04558, EC 4.3.2.10). Catalysed by imidazole glycerol-phosphate synthase subunit HisF: hisF (K227x_63740); imidazole glycerol-phosphate synthase subunit HisH: hisH1 (K227x_63280).
6. D-erythro-1-(Imidazol-4-yl)glycerol 3-phosphate <=> 3-(Imidazol-4-yl)-2-oxopropyl phosphate. D-erythro-1-(Imidazol-4-yl)glycerol 3-phosphate <=> 3-(Imidazol-4-yl)-2-oxopropyl phosphate + H2O (R03457, EC 4.2.1.19). Catalysed by imidazoleglycerol-phosphate dehydratase: hisB (K227x_09500).
7. 3-(Imidazol-4-yl)-2-oxopropyl phosphate <=> L-Histidinol phosphate. L-Histidinol phosphate + 2-Oxoglutarate <=> 3-(Imidazol-4-yl)-2-oxopropyl phosphate + L-Glutamate (R03243, EC 2.6.1.9). Catalysed by histidinol-phosphate aminotransferase: hisC (K227x_09490).
8. L-Histidinol phosphate <=> L-Histidinol. L-Histidinol phosphate + H2O <=> L-Histidinol + Orthophosphate (R03013, EC 3.1.3.15). Catalysed by histidinol-phosphatase (PHP family): hisK (K227x_31070); histidinol-phosphatase: hisN (K227x_09350).
9. L-Histidinol <=> L-Histidinal. L-Histidinol + NAD+ <=> L-Histidinal + NADH + H+ (R03012, EC 1.1.1.23). Catalysed by histidinol dehydrogenase: hisD (K227x_09480).
10. L-Histidinal <=> L-Histidine. L-Histidinal + H2O + NAD+ <=> L-Histidine + NADH + H+ (R01163, EC 1.1.1.23). Catalysed by histidinol dehydrogenase: hisD.

## Shikimate pathway, phosphoenolpyruvate + erythrose-4P => chorismate (module M00022, complete in this genome)
1. Phosphoenolpyruvate + D-Erythrose 4-phosphate <=> 2-Dehydro-3-deoxy-D-arabino-heptonate 7-phosphate. Phosphoenolpyruvate + D-Erythrose 4-phosphate + H2O <=> 2-Dehydro-3-deoxy-D-arabino-heptonate 7-phosphate + Orthophosphate (R01826, EC 2.5.1.54). Catalysed by 3-deoxy-7-phosphoheptulonate synthase: aroH_1 (K227x_06000), aroG (K227x_39010); 3-deoxy-7-phosphoheptulonate synthase: aroF (K227x_63520).
2. 2-Dehydro-3-deoxy-D-arabino-heptonate 7-phosphate <=> 3-Dehydroquinate. 2-Dehydro-3-deoxy-D-arabino-heptonate 7-phosphate <=> 3-Dehydroquinate + Orthophosphate (R03083, EC 4.2.3.4). Catalysed by 3-dehydroquinate synthase: aroB_1 (K227x_21350), aroB_2 (K227x_24090).
3. 3-Dehydroquinate <=> 3-Dehydroshikimate. 3-Dehydroquinate <=> 3-Dehydroshikimate + H2O (R03084, EC 4.2.1.10). Catalysed by 3-dehydroquinate dehydratase / shikimate dehydrogenase: aroE (K227x_60330).
4. 3-Dehydroshikimate <=> Shikimate. Shikimate + NADP+ <=> 3-Dehydroshikimate + NADPH + H+ (R02413, EC 1.1.1.25). Catalysed by 3-dehydroquinate dehydratase / shikimate dehydrogenase: aroE.
5. Shikimate <=> Shikimate 3-phosphate. ATP + Shikimate <=> ADP + Shikimate 3-phosphate (R02412, EC 2.7.1.71). Catalysed by shikimate kinase: aroL (K227x_49220).
6. Shikimate 3-phosphate <=> 5-O-(1-Carboxyvinyl)-3-phosphoshikimate. Phosphoenolpyruvate + Shikimate 3-phosphate <=> Orthophosphate + 5-O-(1-Carboxyvinyl)-3-phosphoshikimate (R03460, EC 2.5.1.19). Catalysed by 3-phosphoshikimate 1-carboxyvinyltransferase: aroA (K227x_25740).
7. 5-O-(1-Carboxyvinyl)-3-phosphoshikimate <=> Chorismate. 5-O-(1-Carboxyvinyl)-3-phosphoshikimate <=> Chorismate + Orthophosphate (R01714, EC 4.2.3.5). Catalysed by chorismate synthase: aroC (K227x_17630).

## Tryptophan biosynthesis, chorismate => tryptophan (module M00023, complete in this genome)
1. Chorismate <=> Anthranilate. Chorismate + Ammonia <=> Anthranilate + Pyruvate + H2O (R00985, EC 4.1.3.27). Catalysed by anthranilate synthase component I: trpE (K227x_17280); anthranilate synthase component II: pabA (K227x_12690), trpG (K227x_20290). Alternatively: Chorismate + L-Glutamine <=> Anthranilate + Pyruvate + L-Glutamate (R00986, EC 4.1.3.27). Catalysed by anthranilate synthase component I: trpE; anthranilate synthase component II: pabA, trpG.
2. Anthranilate <=> N-(5-Phospho-D-ribosyl)anthranilate. N-(5-Phospho-D-ribosyl)anthranilate + Diphosphate <=> Anthranilate + 5-Phospho-alpha-D-ribose 1-diphosphate (R01073, EC 2.4.2.18). Catalysed by anthranilate phosphoribosyltransferase: trpD (K227x_59510).
3. N-(5-Phospho-D-ribosyl)anthranilate <=> 1-(2-Carboxyphenylamino)-1-deoxy-D-ribulose 5-phosphate (R03509, EC 5.3.1.24). Catalysed by phosphoribosylanthranilate isomerase: trpF (K227x_39770).
4. 1-(2-Carboxyphenylamino)-1-deoxy-D-ribulose 5-phosphate <=> Indoleglycerol phosphate. 1-(2-Carboxyphenylamino)-1-deoxy-D-ribulose 5-phosphate <=> Indoleglycerol phosphate + CO2 + H2O (R03508, EC 4.1.1.48). Catalysed by indole-3-glycerol phosphate synthase: trpC (K227x_63770).
5. Indoleglycerol phosphate <=> L-Tryptophan. L-Serine + Indoleglycerol phosphate <=> L-Tryptophan + D-Glyceraldehyde 3-phosphate + H2O (R02722, EC 4.2.1.20). Catalysed by tryptophan synthase alpha chain: trpA (K227x_11560); tryptophan synthase beta chain: trpB (K227x_10340).

## Lycopene biosynthesis, geranylgeranyl-PP => lycopene (module M00097, complete in this genome)
1. Geranylgeranyl diphosphate <=> Prephytoene diphosphate. 2 Geranylgeranyl diphosphate <=> Diphosphate + Prephytoene diphosphate (R02065, EC 2.5.1.32). Catalysed by 15-cis-phytoene synthase: crtB_2 (K227x_09810).
2. Prephytoene diphosphate <=> 15-cis-Phytoene. Prephytoene diphosphate <=> Diphosphate + 15-cis-Phytoene (R04218, EC 2.5.1.32). Catalysed by 15-cis-phytoene synthase: crtB_2.
3. 15-cis-Phytoene <=> 15,9'-dicis-Phytofluene. Reaction R09653.
4. 15,9'-dicis-Phytofluene <=> 9,15,9'-tricis-zeta-Carotene. Reaction R09654.
5. 9,15,9'-tricis-zeta-Carotene <=> 9,9'-dicis-zeta-Carotene. Reaction R09655.
6. 9,9'-dicis-zeta-Carotene <=> 7,9,9'-tricis-Neurosporene. Reaction R09656.
7. 7,9,9'-tricis-Neurosporene <=> 7,9,7',9'-tetracis-Lycopene. Reaction R09658.
8. 7,9,7',9'-tetracis-Lycopene <=> Lycopene. Reaction R07512.
9. From the product of step 2: 15-cis-Phytoene <=> all-trans-Phytofluene. 15-cis-Phytoene + Acceptor <=> all-trans-Phytofluene + Reduced acceptor (R09692, EC 1.3.99.28, 1.3.99.29, 1.3.99.31). Catalysed by phytoene desaturase: carC (K227x_47580).
10. all-trans-Phytofluene <=> all-trans-zeta-Carotene. all-trans-Phytofluene + Acceptor <=> all-trans-zeta-Carotene + Reduced acceptor (R04787, EC 1.3.99.28, 1.3.99.29, 1.3.99.31). Catalysed by phytoene desaturase: carC.
11. all-trans-zeta-Carotene <=> all-trans-Neurosporene. all-trans-zeta-Carotene + Reduced acceptor + Oxygen <=> all-trans-Neurosporene + 2 H2O + Acceptor (R04798, EC 1.3.99.26, 1.3.99.28, 1.3.99.31). Catalysed by phytoene desaturase: carC.
12. all-trans-Neurosporene <=> Lycopene. all-trans-Neurosporene + Reduced acceptor + Oxygen <=> Lycopene + Acceptor + 2 H2O (R04800, EC 1.3.99.26, 1.3.99.31). Catalysed by phytoene desaturase: carC.

## Leucine biosynthesis, 2-oxoisovalerate => 2-oxoisocaproate (module M00432, complete in this genome)
1. 3-Methyl-2-oxobutanoic acid + Acetyl-CoA <=> alpha-Isopropylmalate. alpha-Isopropylmalate + CoA <=> Acetyl-CoA + 3-Methyl-2-oxobutanoic acid + H2O (R01213, EC 2.3.3.13). Catalysed by 2-isopropylmalate synthase: leuA_1 (K227x_09280), leuA_2 (K227x_49750).
2. alpha-Isopropylmalate <=> (2R,3S)-3-Isopropylmalate. alpha-Isopropylmalate <=> 2-Isopropylmaleate + H2O (R03968, EC 4.2.1.33). Catalysed by 3-isopropylmalate/(R)-2-methylmalate dehydratase large subunit: leuC1 (K227x_02920); 3-isopropylmalate/(R)-2-methylmalate dehydratase small subunit: leuD1 (K227x_02930). Then: (2R,3S)-3-Isopropylmalate <=> 2-Isopropylmaleate + H2O (R04001, EC 4.2.1.33). Catalysed by 3-isopropylmalate/(R)-2-methylmalate dehydratase large subunit: leuC1; 3-isopropylmalate/(R)-2-methylmalate dehydratase small subunit: leuD1.
3. (2R,3S)-3-Isopropylmalate => 4-Methyl-2-oxopentanoate. (2R,3S)-3-Isopropylmalate + NAD+ <=> (2S)-2-Isopropyl-3-oxosuccinate + NADH + H+ (R04426, EC 1.1.1.85). Catalysed by 3-isopropylmalate dehydrogenase: leuB_1 (K227x_18550), leuB_2 (K227x_46490). Then: 4-Methyl-2-oxopentanoate + CO2 <=> (2S)-2-Isopropyl-3-oxosuccinate (R01652). Non-enzymatic.

## Cysteine biosynthesis, serine => cysteine (module M00021, complete in this genome)
1. L-Serine <=> O-Acetyl-L-serine. L-Serine + Acetyl-CoA <=> O-Acetyl-L-serine + CoA (R00586, EC 2.3.1.30). Catalysed by serine O-acetyltransferase: cysE (K227x_37580).
2. O-Acetyl-L-serine + Hydrogen sulfide <=> L-Cysteine. O-Acetyl-L-serine + Hydrogen sulfide <=> L-Cysteine + Acetate (R00897, EC 2.5.1.47). Catalysed by cysteine synthase: cysK1 (K227x_37630).

## Heme biosynthesis, plants and bacteria, glutamate => heme (module M00121, partly present)
1. L-Glutamate <=> L-Glutamyl-tRNA(Glu). tRNA(Glu) + L-Glutamate + ATP <=> L-Glutamyl-tRNA(Glu) + Diphosphate + AMP (R05578, EC 6.1.1.17). Catalysed by glutamyl-tRNA synthetase: gltX1 (K227x_12950), gltX (K227x_17570).
2. L-Glutamyl-tRNA(Glu) <=> (S)-4-Amino-5-oxopentanoate. L-Glutamyl-tRNA(Glu) + NADPH + H+ <=> (S)-4-Amino-5-oxopentanoate + tRNA(Glu) + NADP+ (R04109, EC 1.2.1.70). Catalysed by glutamyl-tRNA reductase: hemA (K227x_64980).
3. (S)-4-Amino-5-oxopentanoate <=> 5-Aminolevulinate. 5-Aminolevulinate <=> (S)-4-Amino-5-oxopentanoate (R02272, EC 5.4.3.8). Catalysed by glutamate-1-semialdehyde 2,1-aminomutase: hemL (K227x_02940).
4. 5-Aminolevulinate <=> Porphobilinogen. 2 5-Aminolevulinate <=> Porphobilinogen + 2 H2O (R00036, EC 4.2.1.24). Catalysed by porphobilinogen synthase: hemB (K227x_06730).
5. Porphobilinogen <=> Hydroxymethylbilane. 4 Porphobilinogen + H2O <=> Hydroxymethylbilane + 4 Ammonia (R00084, EC 2.5.1.61). Catalysed by hydroxymethylbilane synthase: hemC (K227x_39550).
6. Hydroxymethylbilane <=> Uroporphyrinogen III. Hydroxymethylbilane <=> Uroporphyrinogen III + H2O (R03165, EC 4.2.1.75). Catalysed by uroporphyrinogen III methyltransferase / synthase: nasF (K227x_06560).
7. Uroporphyrinogen III <=> Coproporphyrinogen III. Uroporphyrinogen III <=> Coproporphyrinogen III + 4 CO2 (R03197, EC 4.1.1.37). Catalysed by uroporphyrinogen decarboxylase: hemE (K227x_17790).
8. Coproporphyrinogen III <=> Protoporphyrinogen IX. Reaction R03220 or R06895.
9. Protoporphyrinogen IX <=> Protoporphyrin. Protoporphyrinogen IX + 3 Oxygen <=> Protoporphyrin + 3 Hydrogen peroxide (R03222, EC 1.3.3.4). Catalysed by protoporphyrinogen/coproporphyrinogen III oxidase: hemY_1 (K227x_34310), hemY_2 (K227x_47320). Alternatively: Protoporphyrinogen IX + 3 Quinone <=> Protoporphyrin + 3 Hydroquinone (R09489, EC 1.3.5.3). Catalysed by menaquinone-dependent protoporphyrinogen oxidase: hemG (K227x_04940).
10. Protoporphyrin <=> Heme. Protoporphyrin + Fe2+ <=> Heme + 2 H+ (R00310, EC 4.98.1.1). Catalysed by protoporphyrin/coproporphyrin ferrochelatase: hemH (K227x_22880).

## Riboflavin biosynthesis, plants and bacteria, GTP => riboflavin/FMN/FAD (module M00125, partly present)
1. GTP <=> 2,5-Diamino-6-(5-phospho-D-ribosylamino)pyrimidin-4(3H)-one. GTP + 4 H2O <=> Formate + 2,5-Diamino-6-(5-phospho-D-ribosylamino)pyrimidin-4(3H)-one + 2 Orthophosphate (R00425, EC 3.5.4.25). Catalysed by 3,4-dihydroxy 2-butanone 4-phosphate synthase / GTP cyclohydrolase II: ribBA (K227x_63040).
2. 2,5-Diamino-6-(5-phospho-D-ribosylamino)pyrimidin-4(3H)-one <=> 5-Amino-6-(5'-phosphoribosylamino)uracil. 2,5-Diamino-6-(5-phospho-D-ribosylamino)pyrimidin-4(3H)-one + H2O <=> 5-Amino-6-(5'-phosphoribosylamino)uracil + Ammonia (R03459, EC 3.5.4.26). Catalysed by diaminohydroxyphosphoribosylaminopyrimidine deaminase / 5-amino-6-(5-phosphoribosylamino)uracil reductase: ribD (K227x_11840).
3. 5-Amino-6-(5'-phosphoribosylamino)uracil <=> 5-Amino-6-(5'-phospho-D-ribitylamino)uracil. 5-Amino-6-(5'-phospho-D-ribitylamino)uracil + NADP+ <=> 5-Amino-6-(5'-phosphoribosylamino)uracil + NADPH + H+ (R03458, EC 1.1.1.193). Catalysed by diaminohydroxyphosphoribosylaminopyrimidine deaminase / 5-amino-6-(5-phosphoribosylamino)uracil reductase: ribD.
4. 5-Amino-6-(5'-phospho-D-ribitylamino)uracil <=> 5-Amino-6-(1-D-ribitylamino)uracil. Reaction R07280.
5. New starting compound: D-Ribulose 5-phosphate <=> L-3,4-Dihydroxybutan-2-one 4-phosphate. D-Ribulose 5-phosphate <=> L-3,4-Dihydroxybutan-2-one 4-phosphate + Formate (R07281, EC 4.1.99.12). Catalysed by 3,4-dihydroxy 2-butanone 4-phosphate synthase / GTP cyclohydrolase II: ribBA.
6. 5-Amino-6-(1-D-ribitylamino)uracil + L-3,4-Dihydroxybutan-2-one 4-phosphate <=> 6,7-Dimethyl-8-(D-ribityl)lumazine. 5-Amino-6-(1-D-ribitylamino)uracil + L-3,4-Dihydroxybutan-2-one 4-phosphate <=> 6,7-Dimethyl-8-(D-ribityl)lumazine + 2 H2O + Orthophosphate (R04457, EC 2.5.1.78). Catalysed by 6,7-dimethyl-8-ribityllumazine synthase: ribH (K227x_36660).
7. 6,7-Dimethyl-8-(D-ribityl)lumazine <=> Riboflavin. 2 6,7-Dimethyl-8-(D-ribityl)lumazine <=> Riboflavin + 5-Amino-6-(1-D-ribitylamino)uracil (R00066, EC 2.5.1.9). Catalysed by riboflavin synthase: ribE (K227x_47530).
8. Riboflavin <=> FMN. ATP + Riboflavin <=> ADP + FMN (R00549, EC 2.7.1.26). Catalysed by riboflavin kinase / FMN adenylyltransferase: ribF (K227x_08960).
9. FMN <=> FAD. ATP + FMN <=> Diphosphate + FAD (R00161, EC 2.7.7.2). Catalysed by riboflavin kinase / FMN adenylyltransferase: ribF.

## C5 isoprenoid biosynthesis, non-mevalonate pathway (module M00096, partly present)
1. D-Glyceraldehyde 3-phosphate + Pyruvate <=> 1-Deoxy-D-xylulose 5-phosphate. Pyruvate + D-Glyceraldehyde 3-phosphate <=> 1-Deoxy-D-xylulose 5-phosphate + CO2 (R05636, EC 2.2.1.7). Catalysed by 1-deoxy-D-xylulose-5-phosphate synthase: dxs (K227x_18200).
2. 1-Deoxy-D-xylulose 5-phosphate <=> 2-C-Methyl-D-erythritol 4-phosphate. 2-C-Methyl-D-erythritol 4-phosphate + NADP+ <=> 1-Deoxy-D-xylulose 5-phosphate + NADPH + H+ (R05688, EC 1.1.1.267). Catalysed by 1-deoxy-D-xylulose-5-phosphate reductoisomerase: dxr (K227x_63210).
3. 2-C-Methyl-D-erythritol 4-phosphate <=> 4-(Cytidine 5'-diphospho)-2-C-methyl-D-erythritol. 2-C-Methyl-D-erythritol 4-phosphate + CTP <=> 4-(Cytidine 5'-diphospho)-2-C-methyl-D-erythritol + Diphosphate (R05633, EC 2.7.7.60). Catalysed by 2-C-methyl-D-erythritol 4-phosphate cytidylyltransferase: ispD (K227x_45600).
4. 4-(Cytidine 5'-diphospho)-2-C-methyl-D-erythritol <=> 2-Phospho-4-(cytidine 5'-diphospho)-2-C-methyl-D-erythritol. 4-(Cytidine 5'-diphospho)-2-C-methyl-D-erythritol + ATP <=> 2-Phospho-4-(cytidine 5'-diphospho)-2-C-methyl-D-erythritol + ADP (R05634, EC 2.7.1.148). Catalysed by 4-diphosphocytidyl-2-C-methyl-D-erythritol kinase: ispE (K227x_28110).
5. 2-Phospho-4-(cytidine 5'-diphospho)-2-C-methyl-D-erythritol <=> 2-C-Methyl-D-erythritol 2,4-cyclodiphosphate. 2-Phospho-4-(cytidine 5'-diphospho)-2-C-methyl-D-erythritol <=> 2-C-Methyl-D-erythritol 2,4-cyclodiphosphate + CMP (R05637, EC 4.6.1.12). Catalysed by 2-C-methyl-D-erythritol 2,4-cyclodiphosphate synthase: ispF (K227x_11360).
6. 2-C-Methyl-D-erythritol 2,4-cyclodiphosphate <=> 1-Hydroxy-2-methyl-2-butenyl 4-diphosphate. 2-C-Methyl-D-erythritol 2,4-cyclodiphosphate + 2 Reduced ferredoxin <=> 1-Hydroxy-2-methyl-2-butenyl 4-diphosphate + H2O + 2 Oxidized ferredoxin (R08689, EC 1.17.7.1). Catalysed by (E)-4-hydroxy-3-methylbut-2-enyl-diphosphate synthase: ispG (K227x_37500). Alternatively: 1-Hydroxy-2-methyl-2-butenyl 4-diphosphate + H2O + Oxidized flavodoxin <=> 2-C-Methyl-D-erythritol 2,4-cyclodiphosphate + Reduced flavodoxin (R10859, EC 1.17.7.3). Catalysed by (E)-4-hydroxy-3-methylbut-2-enyl-diphosphate synthase: ispG.
7. 1-Hydroxy-2-methyl-2-butenyl 4-diphosphate <=> Isopentenyl diphosphate. 1-Hydroxy-2-methyl-2-butenyl 4-diphosphate + 2 Reduced ferredoxin + 2 H+ <=> Isopentenyl diphosphate + 2 Oxidized ferredoxin + H2O (R05884, EC 1.17.7.4). Catalysed by 4-hydroxy-3-methylbut-2-en-1-yl diphosphate reductase: ispH (K227x_09790).
8. Isopentenyl diphosphate <=> Dimethylallyl diphosphate. Reaction R01123.

## Lysine biosynthesis, DAP aminotransferase pathway, aspartate => lysine (module M00527, partly present)
1. L-Aspartate <=> 4-Phospho-L-aspartate. ATP + L-Aspartate <=> ADP + 4-Phospho-L-aspartate (R00480, EC 2.7.2.4). Catalysed by aspartate kinase: ask (K227x_51610).
2. 4-Phospho-L-aspartate <=> L-Aspartate 4-semialdehyde. L-Aspartate 4-semialdehyde + Orthophosphate + NADP+ <=> 4-Phospho-L-aspartate + NADPH + H+ (R02291, EC 1.2.1.11). Catalysed by aspartate-semialdehyde dehydrogenase: asd2 (K227x_09230).
3. L-Aspartate 4-semialdehyde <=> (2S,4S)-4-Hydroxy-2,3,4,5-tetrahydrodipicolinate. L-Aspartate 4-semialdehyde + Pyruvate <=> (2S,4S)-4-Hydroxy-2,3,4,5-tetrahydrodipicolinate + H2O (R10147, EC 4.3.3.7). Catalysed by 4-hydroxy-tetrahydrodipicolinate synthase: dapA_3 (K227x_15170), yagE (K227x_29850).
4. (2S,4S)-4-Hydroxy-2,3,4,5-tetrahydrodipicolinate <=> 2,3,4,5-Tetrahydrodipicolinate. 2,3,4,5-Tetrahydrodipicolinate + NAD+ + H2O <=> (2S,4S)-4-Hydroxy-2,3,4,5-tetrahydrodipicolinate + NADH + H+ (R04198, EC 1.17.1.8). Catalysed by 4-hydroxy-tetrahydrodipicolinate reductase: dapB (K227x_09380). Alternatively: 2,3,4,5-Tetrahydrodipicolinate + NADP+ + H2O <=> (2S,4S)-4-Hydroxy-2,3,4,5-tetrahydrodipicolinate + NADPH + H+ (R04199, EC 1.17.1.8). Catalysed by 4-hydroxy-tetrahydrodipicolinate reductase: dapB.
5. 2,3,4,5-Tetrahydrodipicolinate <=> LL-2,6-Diaminoheptanedioate. LL-2,6-Diaminoheptanedioate + 2-Oxoglutarate <=> 2,3,4,5-Tetrahydrodipicolinate + L-Glutamate + H2O (R07613, EC 2.6.1.83). Catalysed by LL-diaminopimelate aminotransferase: dapL (K227x_06580).
6. LL-2,6-Diaminoheptanedioate <=> meso-2,6-Diaminoheptanedioate. Reaction R02735.
7. meso-2,6-Diaminoheptanedioate <=> L-Lysine. meso-2,6-Diaminoheptanedioate <=> L-Lysine + CO2 (R00451, EC 4.1.1.20). Catalysed by diaminopimelate decarboxylase: lysA_1 (K227x_03940), btrK (K227x_43040), lysA_2 (K227x_52600).

## Photorespiration (module M00532, partly present)
1. D-Ribulose 1,5-bisphosphate <=> 2-Phosphoglycolate + 3-Phospho-D-glycerate. Reaction R03140.
2. 2-Phosphoglycolate <=> Glycolate. Reaction R01334.
3. Glycolate + Oxygen <=> Glyoxylate + Hydrogen peroxide (R00475, EC 1.1.3.15). Catalysed by glycolate dehydrogenase FAD-linked subunit: K227x_42490; glycolate dehydrogenase iron-sulfur subunit: lutA_2 (K227x_42470).
4. Hydrogen peroxide <=> Oxygen. 2 Hydrogen peroxide <=> Oxygen + 2 H2O (R00009, EC 1.11.1.6). Catalysed by catalase: katE (K227x_04190).
5. From the product of step 3: Glyoxylate + L-Glutamate <=> 2-Oxoglutarate + Glycine. Glycine + 2-Oxoglutarate <=> Glyoxylate + L-Glutamate (R00372, EC 2.6.1.44). Catalysed by alanine-glyoxylate transaminase / serine-glyoxylate transaminase / serine-pyruvate transaminase: pucG (K227x_42500).
Alternative to step 5: Glyoxylate => Glycine. L-Alanine + Glyoxylate <=> Pyruvate + Glycine (R00369, EC 2.6.1.44). Catalysed by alanine-glyoxylate transaminase / serine-glyoxylate transaminase / serine-pyruvate transaminase: pucG.
6. Glycine <=> L-Serine. 5,10-Methylenetetrahydrofolate + Glycine + H2O <=> Tetrahydrofolate + L-Serine (R00945, EC 2.1.2.1). Catalysed by glycine hydroxymethyltransferase: glyA (K227x_55710).
7. L-Serine + Glyoxylate <=> Hydroxypyruvate + Glycine (R00588, EC 2.6.1.45). Catalysed by alanine-glyoxylate transaminase / serine-glyoxylate transaminase / serine-pyruvate transaminase: pucG.
8. Hydroxypyruvate <=> D-Glycerate. Reaction R01388 or R01392.
9. D-Glycerate <=> 3-Phospho-D-glycerate. Reaction R01514.
10. From the product of step 7: Glycine <=> Ammonia. Glycine + Tetrahydrofolate + NAD+ <=> 5,10-Methylenetetrahydrofolate + Ammonia + CO2 + NADH + H+ (R01221, EC 1.4.1.27). Catalysed by glycine cleavage system P protein (glycine dehydrogenase): gcvP (K227x_32280); dihydrolipoyl dehydrogenase: lpdA (K227x_00590), lpdG (K227x_33130); glycine cleavage system T protein (aminomethyltransferase): gcvT_1 (K227x_10760); glycine cleavage system H protein: gcvH_1 (K227x_10770), gcvH_2 (K227x_60300).

## Threonine biosynthesis, aspartate => homoserine => threonine (module M00018, partly present)
1. L-Aspartate <=> 4-Phospho-L-aspartate. Reaction R00480 (ask), as in step 1 of module M00527.
2. 4-Phospho-L-aspartate <=> L-Aspartate 4-semialdehyde. Reaction R02291 (asd2), as in step 2 of module M00527.
3. L-Aspartate 4-semialdehyde <=> L-Homoserine. L-Homoserine + NAD+ <=> L-Aspartate 4-semialdehyde + NADH + H+ (R01773, EC 1.1.1.3). Catalysed by homoserine dehydrogenase: hom (K227x_43870). Alternatively: L-Homoserine + NADP+ <=> L-Aspartate 4-semialdehyde + NADPH + H+ (R01775, EC 1.1.1.3). Catalysed by homoserine dehydrogenase: hom.
4. L-Homoserine <=> O-Phospho-L-homoserine. Reaction R01771.
5. O-Phospho-L-homoserine <=> L-Threonine. O-Phospho-L-homoserine + H2O <=> L-Threonine + Orthophosphate (R01466, EC 4.2.3.1). Catalysed by threonine synthase: thrC (K227x_09370).

## Trehalose biosynthesis, D-glucose-1P => trehalose (module M00565, partly present)
1. D-Glucose 1-phosphate <=> ADP-glucose. ATP + D-Glucose 1-phosphate <=> Diphosphate + ADP-glucose (R00948, EC 2.7.7.27). Catalysed by glucose-1-phosphate adenylyltransferase: glgC_1 (K227x_05110), glgC_2 (K227x_42020), glgC_3 (K227x_47350).
2. ADP-glucose <=> Amylose. ADP-glucose + Amylose <=> ADP + Amylose (R02421, EC 2.4.1.21). Catalysed by starch synthase: glgA_1 (K227x_06640).
3. Amylose <=> Starch (R02110, EC 2.4.1.18). Catalysed by 1,4-alpha-glucan branching enzyme: glgB_1 (K227x_04070), glgB_2 (K227x_36540).
4. Starch <=> Maltodextrin. Starch + n H2O <=> (n+1) Maltodextrin (R11261, EC 3.2.1.68). Catalysed by isoamylase: glgX_1 (K227x_05120), glgX_2 (K227x_29600), glgX_3 (K227x_49600).
5. Maltodextrin <=> 1-alpha-D-[(1->4)-alpha-D-Glucosyl](n-1)-alpha-D-glucopyranoside. Reaction R01824.
6. 1-alpha-D-[(1->4)-alpha-D-Glucosyl](n-1)-alpha-D-glucopyranoside <=> alpha,alpha-Trehalose. 1-alpha-D-[(1->4)-alpha-D-Glucosyl](n-1)-alpha-D-glucopyranoside + H2O <=> alpha,alpha-Trehalose + Maltodextrin (R11256, EC 3.2.1.141). Catalysed by maltooligosyltrehalose trehalohydrolase: treZ (K227x_02430).

## Glyoxylate cycle (module M00012, partly present)
1. Acetyl-CoA + Oxaloacetate <=> Citrate. Citrate + CoA <=> Acetyl-CoA + H2O + Oxaloacetate (R00351, EC 2.3.3.1). Catalysed by citrate synthase: gltA2 (K227x_46330).
2. Citrate <=> cis-Aconitate. Citrate <=> cis-Aconitate + H2O (R01325, EC 4.2.1.3). Catalysed by aconitate hydratase A / 2-methylisocitrate dehydratase: acn (K227x_18380).
3. cis-Aconitate <=> Isocitrate. Isocitrate <=> cis-Aconitate + H2O (R01900, EC 4.2.1.3). Catalysed by aconitate hydratase A / 2-methylisocitrate dehydratase: acn.
4. Isocitrate <=> Glyoxylate. Reaction R00479.
5. Acetyl-CoA + Glyoxylate => (S)-Malate. Reaction R00472 or R00473 then R10612.
6. (S)-Malate <=> Oxaloacetate. (S)-Malate + NAD+ <=> Oxaloacetate + NADH + H+ (R00342, EC 1.1.1.37). Catalysed by malate dehydrogenase: mdh (K227x_12770).

## Pantothenate biosynthesis, valine/L-aspartate => pantothenate (module M00119, partly present)
1. L-Valine <=> 3-Methyl-2-oxobutanoic acid. Reaction R01214 (ilvE, K227x_50690), as in step 5 of module M00019.
2. 3-Methyl-2-oxobutanoic acid <=> 2-Dehydropantoate. 5,10-Methylenetetrahydrofolate + 3-Methyl-2-oxobutanoic acid + H2O <=> Tetrahydrofolate + 2-Dehydropantoate (R01226, EC 2.1.2.11). Catalysed by 3-methyl-2-oxobutanoate hydroxymethyltransferase: panB (K227x_49380).
3. 2-Dehydropantoate <=> (R)-Pantoate. Reaction R02472.
4. New starting compound: L-Aspartate <=> beta-Alanine. L-Aspartate <=> beta-Alanine + CO2 (R00489, EC 4.1.1.15). Catalysed by glutamate decarboxylase: gadB (K227x_03570).
5. (R)-Pantoate + beta-Alanine <=> Pantothenate. ATP + (R)-Pantoate + beta-Alanine <=> AMP + Diphosphate + Pantothenate (R02473, EC 6.3.2.1). Catalysed by pantoate--beta-alanine ligase: panC (K227x_36520).

## Ornithine-ammonia cycle (module M00978, partly present)
1. Ammonia <=> L-Glutamine. ATP + L-Glutamate + Ammonia <=> ADP + Orthophosphate + L-Glutamine (R00253, EC 6.3.1.2). Catalysed by glutamine synthetase: glnII (K227x_52380).
2. L-Glutamine <=> Carbamoyl phosphate. 2 ATP + L-Glutamine + HCO3- + H2O <=> 2 ADP + Orthophosphate + L-Glutamate + Carbamoyl phosphate (R00575, EC 6.3.5.5). Catalysed by carbamoyl-phosphate synthase large subunit: carB (K227x_52680); carbamoyl-phosphate synthase small subunit: carA (K227x_40270).
3. Carbamoyl phosphate <=> L-Citrulline. Carbamoyl phosphate + L-Ornithine <=> Orthophosphate + L-Citrulline (R01398, EC 2.1.3.3). Catalysed by ornithine carbamoyltransferase: argF (K227x_19600).
4. L-Citrulline <=> N-(L-Arginino)succinate. ATP + L-Citrulline + L-Aspartate <=> AMP + Diphosphate + N-(L-Arginino)succinate (R01954, EC 6.3.4.5). Catalysed by argininosuccinate synthase: argG (K227x_09010).
5. N-(L-Arginino)succinate <=> L-Arginine. Reaction R01086.
6. L-Arginine <=> CO2 + Ammonia. Reaction R13308.

## Phenylalanine biosynthesis, chorismate => phenylpyruvate => phenylalanine (module M00024, partly present)
1. Chorismate <=> Prephenate (R01715, EC 5.4.99.5). Catalysed by chorismate mutase: aroH_2 (K227x_29250); chorismate mutase / prephenate dehydratase: pheA (K227x_25690).
2. Prephenate <=> Phenylpyruvate. Prephenate <=> Phenylpyruvate + H2O + CO2 (R01373, EC 4.2.1.51). Catalysed by chorismate mutase / prephenate dehydratase: pheA.
3. Phenylpyruvate <=> L-Phenylalanine. L-Phenylalanine + 2-Oxoglutarate <=> Phenylpyruvate + L-Glutamate (R00694, EC 2.6.1.1, 2.6.1.9). Catalysed by aspartate aminotransferase: aspC_2 (K227x_61110); histidinol-phosphate aminotransferase: hisC.

## dTDP-L-Rha biosynthesis, Glc-1P => dTDP-L-Rha (module M00793, partly present)
1. D-Glucose 1-phosphate <=> dTDP-glucose. dTTP + D-Glucose 1-phosphate <=> Diphosphate + dTDP-glucose (R02328, EC 2.7.7.24). Catalysed by glucose-1-phosphate thymidylyltransferase: rmlA2 (K227x_19200), rmlA1 (K227x_64940).
2. dTDP-glucose <=> dTDP-4-oxo-6-deoxy-D-glucose. dTDP-glucose <=> dTDP-4-oxo-6-deoxy-D-glucose + H2O (R06513, EC 4.2.1.46). Catalysed by dTDP-glucose 4,6-dehydratase: rffG_1 (K227x_19210), rffG_2 (K227x_64930).
3. dTDP-4-oxo-6-deoxy-D-glucose <=> dTDP-4-dehydro-beta-L-rhamnose. Reaction R06514.
4. dTDP-4-dehydro-beta-L-rhamnose <=> dTDP-L-rhamnose. Reaction R02777.

## Further reactions
3-Oxo-OPC8-CoA <=> OPC6-CoA. OPC6-CoA + Acetyl-CoA <=> CoA + 3-Oxo-OPC8-CoA (R07891, EC 2.3.1.16). Catalysed by acetyl-CoA acyltransferase: phbA (K227x_20190).
3-Oxo-OPC6-CoA <=> OPC4-CoA. OPC4-CoA + Acetyl-CoA <=> CoA + 3-Oxo-OPC6-CoA (R07895, EC 2.3.1.16). Catalysed by acetyl-CoA acyltransferase: phbA.
3-Oxo-OPC4-CoA <=> (+)-7-Isojasmonic acid CoA. (+)-7-Isojasmonic acid CoA + Acetyl-CoA <=> CoA + 3-Oxo-OPC4-CoA (R07899, EC 2.3.1.16). Catalysed by acetyl-CoA acyltransferase: phbA.
Acetyl-CoA <=> Acetoacetyl-CoA. 2 Acetyl-CoA <=> CoA + Acetoacetyl-CoA (R00238, EC 2.3.1.16, 2.3.1.9). Catalysed by acetyl-CoA C-acetyltransferase: phbA.
trans-Anhydromevalonate 5-phosphate <=> Isopentenyl phosphate. trans-Anhydromevalonate 5-phosphate <=> Isopentenyl phosphate + CO2 (R12895, EC 4.1.1.126). Catalysed by flavin prenyltransferase: K227x_37180.
Demethylmenaquinol <=> Menaquinol. Demethylmenaquinol + S-Adenosyl-L-methionine <=> Menaquinol + S-Adenosyl-L-homocysteine (R09736, EC 2.1.1.163). Catalysed by demethylmenaquinone methyltransferase / 2-methoxy-6-polyprenyl-1,4-benzoquinol methylase: ubiE_3 (K227x_37170).
4-Hydroxybenzoate + all-trans-Polyprenyl diphosphate <=> 4-Hydroxy-3-polyprenylbenzoate. all-trans-Polyprenyl diphosphate + 4-Hydroxybenzoate <=> 4-Hydroxy-3-polyprenylbenzoate + Diphosphate (R05000, EC 2.5.1.39). Catalysed by 4-hydroxybenzoate polyprenyltransferase: ubiA (K227x_22040).
4-Hydroxy-3-polyprenylbenzoate <=> 2-Polyprenylphenol. 2-Polyprenylphenol + CO2 <=> 4-Hydroxy-3-polyprenylbenzoate (R04985, EC 4.1.1.98). Catalysed by flavin prenyltransferase: K227x_37180.
2-Methoxy-6-all-trans-polyprenyl-1,4-benzoquinol <=> 5-Methoxy-2-methyl-3-(all-trans-polyprenyl)benzene-1,4-diol. S-Adenosyl-L-methionine + 2-Methoxy-6-all-trans-polyprenyl-1,4-benzoquinol <=> S-Adenosyl-L-homocysteine + 5-Methoxy-2-methyl-3-(all-trans-polyprenyl)benzene-1,4-diol (R09737, EC 2.1.1.201). Catalysed by demethylmenaquinone methyltransferase / 2-methoxy-6-polyprenyl-1,4-benzoquinol methylase: ubiE_3.
D-Fructose 6-phosphate <=> D-Mannose 6-phosphate. D-Mannose 6-phosphate <=> D-Fructose 6-phosphate (R00772, EC 5.3.1.8). Catalysed by mannose-6-phosphate isomerase: gmuF (K227x_13030).
D-Mannose 6-phosphate <=> D-Mannose 1-phosphate (R01818, EC 5.4.2.8). Catalysed by phosphomannomutase: glmM (K227x_47220).
D-Mannose 1-phosphate <=> GDP-mannose. GTP + D-Mannose 1-phosphate <=> Diphosphate + GDP-mannose (R00885, EC 2.7.7.13). Catalysed by mannose-1-phosphate guanylyltransferase: manC (K227x_22870).
L-Galactose <=> L-Galactono-1,4-lactone. L-Galactose + NAD+ <=> L-Galactono-1,4-lactone + NADH + H+ (R07675, EC 1.1.1.122). Catalysed by D-threo-aldose 1-dehydrogenase: pld1 (K227x_30110).
Isopenicillin N <=> Penicillin N (R04147, EC 5.1.1.17). Catalysed by isopenicillin-N epimerase: cefD (K227x_38360).
Uroporphyrinogen III <=> Precorrin 2. 2 S-Adenosyl-L-methionine + Uroporphyrinogen III <=> 2 S-Adenosyl-L-homocysteine + Precorrin 2 (R03194, EC 2.1.1.107). Catalysed by uroporphyrinogen III methyltransferase / synthase: nasF.
Anthraniloyl-CoA <=> 2-Methylquinolin-4-ol. Anthraniloyl-CoA + 2 Malonyl-CoA <=> 2-Methylquinolin-4-ol + 3 CO2 + 3 CoA (R12049, EC 2.3.1.-). Catalysed by acyl carrier protein: acpP_1 (K227x_06900), acpP_2 (K227x_14090), acpP_3 (K227x_52890).
Indoleglycerol phosphate <=> Indole. Indoleglycerol phosphate <=> Indole + D-Glyceraldehyde 3-phosphate (R02340, EC 4.2.1.20). Catalysed by tryptophan synthase alpha chain: trpA; tryptophan synthase beta chain: trpB.
L-Methionine <=> S-Adenosyl-L-methionine. Orthophosphate + Diphosphate + S-Adenosyl-L-methionine <=> ATP + L-Methionine + H2O (R00177, EC 2.5.1.6). Catalysed by S-adenosylmethionine synthetase: metK (K227x_00240).
O-Phospho-L-serine <=> N-[(2S)-2-Amino-2-carboxyethyl]-L-glutamate. O-Phospho-L-serine + L-Glutamate <=> N-[(2S)-2-Amino-2-carboxyethyl]-L-glutamate + Orthophosphate (R11705, EC 2.5.1.140). Catalysed by N-(2-amino-2-carboxyethyl)-L-glutamate synthase: sbnA (K227x_03920).
L-Arogenate <=> L-Phenylalanine. L-Arogenate <=> L-Phenylalanine + H2O + CO2 (R00691, EC 4.2.1.51). Catalysed by chorismate mutase / prephenate dehydratase: pheA.
L-Histidine => Hercynine. L-Histidine + 3 S-Adenosyl-L-methionine + H+ <=> Hercynine + 3 S-Adenosyl-L-homocysteine (R01169, EC 2.1.1.44). Catalysed by L-histidine Nalpha-methyltransferase: egtD (K227x_52970).
trans,trans-Farnesyl diphosphate <=> all-trans-Octaprenyl diphosphate. trans,trans-Farnesyl diphosphate + 5 Isopentenyl diphosphate <=> all-trans-Octaprenyl diphosphate + 5 Diphosphate (R09248, EC 2.5.1.90). Catalysed by octaprenyl-diphosphate synthase: ispB (K227x_21410).
Acyl-carrier protein + Malonyl-CoA <=> Malonyl-[acyl-carrier protein]. Malonyl-CoA + Acyl-carrier protein <=> CoA + Malonyl-[acyl-carrier protein] (R01626, EC 2.3.1.39). Catalysed by [acyl-carrier-protein] S-malonyltransferase: fabD (K227x_14110).
